Oxidative Phosphorylation in an organism or community that the file does not name
Subsystem of E. coli iJR904 (bioasp/meneco-pp), a genome-scale metabolic model of an organism or community that the file does not name. It holds 32 reactions.
The model file names no subsystems; reactions are grouped by the subsystem or pathway that their identifiers have in BiGG, VMH, KEGG or MetaCyc, so a group may be only a fragment of its pathway.

reaction | equation | compartment | EC | gene rule | PMID
Carnitine-CoA Ligase | ATP C10H12N5O13P3 + CoA + L-Carnitine → ADP C10H12N5O10P2 + L-Carnitinyl-CoA + Phosphate | cytosol | - | - | -
Carnitine-CoA racemase | L-Carnitinyl-CoA ⇌ D-carnitinyl-CoA | cytosol | 5.1.1 | - | -
Crotonobetainyl-CoA: carnitine CoA transferase | L-Carnitine + Crotonobetainyl-CoA ⇌ Crotonobetaine + L-Carnitinyl-CoA | cytosol | 2.8.3.21 | - | -
Carnityl-CoA dehydratse | L-Carnitinyl-CoA ⇌ H2O + Crotonobetainyl-CoA | cytosol | 4.2.1.149 | - | -
D-Carnitine-CoA Ligase | ATP C10H12N5O13P3 + CoA + crn-D → ADP C10H12N5O10P2 + Phosphate + D-carnitinyl-CoA | cytosol | - | - | -
Cytochrome oxidase bo3 (ubiquinol-8: 4 protons) (periplasm) | 4 H+ [cytosol] + 0.5 O2 [cytosol] + Ubiquinol-8 [cytosol] → H2O [cytosol] + Ubiquinone-8 [cytosol] + 4 H+ [periplasm] | several | - | - | -
Formate dehydrogenase (quinone-8) (periplasm) | Formate [periplasm] + 2 H+ [cytosol] + Ubiquinone-8 [cytosol] → CO2 [cytosol] + Ubiquinol-8 [cytosol] + H+ [periplasm] | several | - | - | -
Hydrogenase (ubiquinone-8: 2 protons) (periplasm) | Hydrogen [cytosol] + 2 H+ [cytosol] + Ubiquinone-8 [cytosol] → Ubiquinol-8 [cytosol] + 2 H+ [periplasm] | several | - | - | -
L-Lactate dehydrogenase (ubiquinone) | lac-L + Ubiquinone-8 → Pyruvate + Ubiquinol-8 | cytosol | 1.1.2.3 | - | -
NADH dehydrogenase (ubiquinone-8 & 3 protons) (periplasm) | 4 H+ [cytosol] + NADH [cytosol] + Ubiquinone-8 [cytosol] → NAD+ [cytosol] + Ubiquinol-8 [cytosol] + 3 H+ [periplasm] | several | 1.6.5.3 | - | -
NADH dehydrogenase (ubiquinone-8 ) | H+ + NADH + Ubiquinone-8 → NAD+ + Ubiquinol-8 | cytosol | - | - | -
NAD transhydrogenase | NAD+ + NADPH → NADP+ + NADH | cytosol | 1.6.1.1, 1.6.1.2, 1.6.1.3 | - | -
Nitrate reductase (Ubiquinol-8) (periplasm) | 2 H+ [cytosol] + Nitrate [cytosol] + Ubiquinol-8 [cytosol] → Nitrite [cytosol] + H2O [cytosol] + Ubiquinone-8 [cytosol] + 2 H+ [periplasm] | several | - | - | -
Nitrite Reductase (NADH) | 5 H+ + 3 NADH + Nitrite → 2 H2O + Ammonium + 3 NAD+ | cytosol | 1.7.1.15, 1.7.1.4 | - | -
Quinol monooxygenase (Ubiquinol-8) | 2 O2 + Ubiquinol-8 → 2 H+ + 2 Superoxide anion + Ubiquinone-8 | cytosol | - | - | -
Succinate dehydrogenase (irreversible) | Ubiquinone-8 + Succinate → Fumarate + Ubiquinol-8 | cytosol | - | - | -
NAD(P) transhydrogenase (periplasm) | 2 H+ [periplasm] + NADH [cytosol] + NADP+ [cytosol] → 2 H+ [cytosol] + NADPH [cytosol] + NAD+ [cytosol] | several | 1.6.1.1 | - | -
Dimethyl sulfoxide reductase (Menaquinol 8) | Dimethyl sulfoxide + Menaquinol 8 → Dimethyl sulfide + Menaquinone 8 + H2O | cytosol | - | - | -
Formate Dehydrogenase (menaquinone-8) (periplasm) | Formate [periplasm] + 2 H+ [cytosol] + Menaquinone 8 [cytosol] → CO2 [cytosol] + Menaquinol 8 [cytosol] + H+ [periplasm] | several | - | - | -
Nitrate reductase (Menaquinol-8) (periplasm) | 2 H+ [cytosol] + Menaquinol 8 [cytosol] + Nitrate [cytosol] → Nitrite [cytosol] + Menaquinone 8 [cytosol] + H2O [cytosol] + 2 H+ [periplasm] | several | - | - | -
Glycerol-3-phosphate dehydrogenase (menaquinone-8) | Glycerol 3-phosphate + Menaquinone 8 → Menaquinol 8 + Dihydroxyacetone phosphate | cytosol | - | - | -
Quinol monooxygenase (menaquinol 8) | Menaquinol 8 + 2 O2 → 2 H+ + Menaquinone 8 + 2 Superoxide anion | cytosol | - | - | -
Hydrogenase (menaquinone8: 2 protons) (periplasm) | Hydrogen [cytosol] + 2 H+ [cytosol] + Menaquinone 8 [cytosol] → Menaquinol 8 [cytosol] + 2 H+ [periplasm] | several | - | - | -
Trimethylamine N-oxide reductase (menaquinol 8) (periplasm) | H+ [periplasm] + Menaquinol 8 [cytosol] + Trimethylamine N-oxide [periplasm] → Menaquinone 8 [cytosol] + Trimethylamine [periplasm] + H2O [periplasm] | several | - | - | -
NADH dehydrogenase (menaquinone-8 & 0 protons) | H+ + Menaquinone 8 + NADH → Menaquinol 8 + NAD+ | cytosol | - | - | -
NADH dehydrogenase (menaquinone-8 & 3 protons) (periplasm) | 4 H+ [cytosol] + Menaquinone 8 [cytosol] + NADH [cytosol] → Menaquinol 8 [cytosol] + NAD+ [cytosol] + 3 H+ [periplasm] | several | 1.6.5.3 | - | -
Dimethyl sulfoxide reductase (Demethylmenaquinol 8) (periplasm) | 2-Demethylmenaquinol 8 [cytosol] + Dimethyl sulfoxide [periplasm] → Dimethyl sulfide [periplasm] + 2-Demethylmenaquinone 8 [cytosol] + H2O [periplasm] | several | - | - | -
Glycerol-3-phosphate dehydrogenase (demethylmenaquinone-8) | 2-Demethylmenaquinone 8 + Glycerol 3-phosphate → 2-Demethylmenaquinol 8 + Dihydroxyacetone phosphate | cytosol | 1.1.99.5 | - | -
Trimethylamine N-oxide reductase (demethylmenaquinol 8) | 2-Demethylmenaquinol 8 + H+ + Trimethylamine N-oxide → H2O + Trimethylamine + 2-Demethylmenaquinone 8 | cytosol | - | - | -
Hydrogenase (Demethylmenaquinone-8: 2 protons) (periplasm) | 2-Demethylmenaquinone 8 [cytosol] + Hydrogen [cytosol] + 2 H+ [cytosol] → 2-Demethylmenaquinol 8 [cytosol] + 2 H+ [periplasm] | several | 1.18.99.1 | - | -
Trimethylamine N-oxide reductase (demethylmenaquinol 8) (periplasm) | 2-Demethylmenaquinol 8 [cytosol] + H+ [periplasm] + Trimethylamine N-oxide [periplasm] → Trimethylamine [periplasm] + 2-Demethylmenaquinone 8 [cytosol] + H2O [periplasm] | several | - | - | -
NADH dehydrogenase (demethylmenaquinone-8 & 3 protons) (periplasm) | 2-Demethylmenaquinone 8 [cytosol] + 4 H+ [cytosol] + NADH [cytosol] → 2-Demethylmenaquinol 8 [cytosol] + NAD+ [cytosol] + 3 H+ [periplasm] | several | 1.6.5.3 | - | -